KBase model GCF_000062885.1: Purine metabolism
Organism: Saccharopolyspora erythraea NRRL 2338
61 reactions and 72 genes.
The model file names no subsystems; reactions are grouped by the subsystem or pathway that their identifiers have in BiGG, VMH, KEGG or MetaCyc, so a group may be only a fragment of its pathway.

1. guanosine-3',5'-bis(diphosphate) 3'-diphosphohydrolase (rxn00242_c0), EC 3.1.7.2
   H2O + Guanosine 3',5'-bis(diphosphate) → PPi + GDP  (cytosol)
   Genes: SACE_RS02875
   KEGG R00336

2. ATP:AMP phosphotransferase (rxn00097_c0), EC 2.7.4.3
   ATP + AMP + H+ ⇌ 2 ADP  (cytosol)
   Genes: SACE_RS11595 and SACE_RS32795
   KEGG R00127

3. 1-(5-Phospho-D-ribosyl)-5-amino-4-imidazolecarboxylate carboxy-lyase (rxn02938_c0), EC 4.1.1.21
   H+ + 5'-Phosphoribosyl-4-carboxy-5-aminoimidazole → CO2 + AIR  (cytosol)
   Genes: (SACE_RS31195 and purE) or SACE_RS31195 or purE
   KEGG R04209

4. 2-(Formamido)-N1-(5-phosphoribosyl)acetamidine cyclo-ligase (ADP-forming) (rxn02937_c0), EC 6.3.3.1
   ATP + 5'-Phosphoribosylformylglycinamidine ⇌ ADP + Phosphate + H+ + AIR  (cytosol)
   Genes: purM
   KEGG R04208

5. 2'-Deoxyguanosine 5'-monophosphate phosphohydrolase (rxn01445_c0), EC 3.1.3.5
   H2O + dGMP → Phosphate + Deoxyguanosine  (cytosol)
   Genes: SACE_RS22900
   KEGG R01968

6. Deoxyguanosine:orthophosphate ribosyltransferase (rxn01446_c0), EC 2.4.2.1, 2.4.2.4
   Phosphate + Deoxyguanosine ⇌ Guanine + deoxyribose-1-phosphate  (cytosol)
   Genes: SACE_RS31490
   KEGG R01969

7. guanosine:phosphate alpha-D-ribosyltransferase (rxn01548_c0), EC 2.4.2.1, 2.4.2.15
   Phosphate + Guanosine ⇌ Guanine + Ribose 1-phosphate  (cytosol)
   Genes: SACE_RS31490
   KEGG R02147

8. GMP:diphosphate 5-phospho-alpha-D-ribosyltransferase (rxn00915_c0), EC 2.4.2.22, 2.4.2.7, 2.4.2.8
   PRPP + Guanine → PPi + H+ + GMP  (cytosol)
   Genes: hpt
   KEGG R01229

9. Guanosine 5'-monophosphate phosphohydrolase (rxn00913_c0), EC 3.1.3.5
   H2O + GMP → Phosphate + Guanosine  (cytosol)
   Genes: SACE_RS22900
   KEGG R01227

10. Guanosine ribohydrolase (rxn01226_c0), EC 3.2.2.1, 3.2.2.8
   H2O + Guanosine ⇌ D-Ribose + Guanine  (cytosol)
   Genes: SACE_RS01660 and SACE_RS15665 and SACE_RS06000
   KEGG R01677

11. Adenosine ribohydrolase (rxn00927_c0), EC 3.2.2.1, 3.2.2.7, 3.2.2.8
   H2O + Adenosine ⇌ D-Ribose + Adenine  (cytosol)
   Genes: SACE_RS01660 and SACE_RS15665 and SACE_RS06000
   KEGG R01245

12. Xanthosine ribohydrolase (rxn01545_c0), EC 3.2.2.1, 3.2.2.8
   H2O + Xanthosine ⇌ D-Ribose + XAN  (cytosol)
   Genes: SACE_RS15665 and SACE_RS01660 and SACE_RS06000
   KEGG R02143

13. Inosine ribohydrolase (rxn01299_c0), EC 3.2.2.1, 3.2.2.2, 3.2.2.8
   H2O + Inosine ⇌ D-Ribose + HYXN  (cytosol)
   Genes: SACE_RS01660 and SACE_RS15665 and SACE_RS06000
   KEGG R01770

14. IMP:diphosphate phospho-D-ribosyltransferase (rxn00836_c0), EC 2.4.2.8
   PRPP + HYXN → PPi + H+ + IMP  (cytosol)
   Genes: hpt
   KEGG R01132

15. IMP:L-aspartate ligase (GDP-forming) (rxn00838_c0), EC 6.3.4.4
   GTP + L-Aspartate + IMP → Phosphate + GDP + 2 H+ + Adenylosuccinate  (cytosol)
   Genes: SACE_RS34625
   KEGG R01135

16. N6-(1,2-dicarboxyethyl)AMP AMP-lyase (fumarate-forming) (rxn00800_c0), EC 4.3.2.2
   Adenylosuccinate ⇌ AMP + Fumarate  (cytosol)
   Genes: purB
   KEGG R01083

17. 1-(5'-Phosphoribosyl)-5-amino-4-(N-succinocarboxamide)-imidazole AMP-lyase (rxn03136_c0), EC 4.3.2.2
   SAICAR ⇌ H+ + Fumarate + AICAR  (cytosol)
   Genes: purB
   KEGG R04559

18. 10-Formyltetrahydrofolate:5'-phosphoribosyl-5-amino-4-imidazolecarboxamide formyltransferase (rxn03137_c0), EC 2.1.2.3
   10-Formyltetrahydrofolate + AICAR ⇌ Tetrahydrofolate + FAICAR  (cytosol)
   Genes: purH
   KEGG R04560

19. 10-Formyltetrahydrofolate:5'-phosphoribosylglycinamide formyltransferase (rxn03004_c0), EC 2.1.2.2
   10-Formyltetrahydrofolate + GAR ⇌ H+ + Tetrahydrofolate + N-Formyl-GAR  (cytosol)
   Genes: purN
   KEGG R04325

20. 5'-Phosphoribosylformylglycinamide:L-glutamine amido-ligase (ADP-forming) (rxn03084_c0), EC 6.3.5.3
   H2O + ATP + L-Glutamine + N-Formyl-GAR → ADP + Phosphate + L-Glutamate + H+ + 5'-Phosphoribosylformylglycinamidine  (cytosol)
   Genes: purQ and purS and purL
   KEGG R04463

21. IMP 1,2-hydrolase (decyclizing) (rxn00832_c0), EC 2.1.2.3, 3.5.4.10
   H2O + IMP ⇌ FAICAR  (cytosol)
   Genes: purH
   KEGG R01127

22. Inosine 5'-monophosphate phosphohydrolase (rxn00831_c0), EC 3.1.3.5, 3.1.3.99
   H2O + IMP → Phosphate + Inosine  (cytosol)
   Genes: SACE_RS22900
   KEGG R01126

23. inosine:phosphate alpha-D-ribosyltransferase (rxn01358_c0), EC 2.4.2.1, 2.4.2.15
   Phosphate + Inosine ⇌ HYXN + Ribose 1-phosphate  (cytosol)
   Genes: SACE_RS31490
   KEGG R01863

24. hypoxanthine:NAD+ oxidoreductase (rxn01297_c0), EC 1.17.1.4
   H2O + NAD + HYXN ⇌ NADH + H+ + XAN  (cytosol)
   Genes: (SACE_RS21645 and SACE_RS15000 and SACE_RS22400) or (pucD and SACE_RS23615) or (SACE_RS23625 and SACE_RS06170) or (SACE_RS23620 and SACE_RS06165)
   KEGG R01768

25. xanthine:NAD+ oxidoreductase (rxn01522_c0), EC 1.1.1.204, 1.17.1.4
   H2O + NAD + XAN → NADH + H+ + Urate  (cytosol)
   Genes: (SACE_RS21645 and SACE_RS15000 and SACE_RS22400) or (SACE_RS23615 and SACE_RS23620 and SACE_RS06165 and SACE_RS23625 and SACE_RS06170 and pucD)
   KEGG R02103

26. XMP:pyrophosphate phosphoribosyltransferase (rxn01544_c0), EC 2.4.2.22, 2.4.2.8
   PRPP + XAN → PPi + H+ + XMP  (cytosol)
   Genes: hpt
   KEGG R02142

27. Xanthosine 5'-phosphate phosphohydrolase (rxn01961_c0), EC 3.1.3.5
   H2O + XMP → Phosphate + Xanthosine  (cytosol)
   Genes: SACE_RS22900
   KEGG R02719

28. Xanthosine:orthophosphate ribosyltransferase (rxn01649_c0), EC 2.4.2.-, 2.4.2.1
   Phosphate + Xanthosine ⇌ XAN + Ribose 1-phosphate  (cytosol)
   Genes: SACE_RS31490
   KEGG R02297

29. Adenosine:phosphate alpha-D-ribosyltransferase (rxn01138_c0), EC 2.4.2.1
   Phosphate + Adenosine ⇌ Adenine + Ribose 1-phosphate  (cytosol)
   Genes: SACE_RS31490
   KEGG R01561

30. AMP:diphosphate phospho-D-ribosyltransferase (rxn00139_c0), EC 2.4.2.7, 2.4.2.8
   PRPP + Adenine → PPi + AMP + H+  (cytosol)
   Genes: SACE_RS09935
   KEGG R00190

31. Deoxyadenosine:orthophosphate ribosyltransferase (rxn01859_c0), EC 2.4.2.1
   Phosphate + Deoxyadenosine ⇌ Adenine + deoxyribose-1-phosphate  (cytosol)
   Genes: SACE_RS31490
   KEGG R02557

32. Deoxyinosine:orthophosphate ribosyltransferase (rxn01985_c0), EC 2.4.2.1, 2.4.2.4
   Phosphate + Deoxyinosine ⇌ HYXN + deoxyribose-1-phosphate  (cytosol)
   Genes: SACE_RS31490
   KEGG R02748

33. IMP:NAD+ oxidoreductase (rxn00834_c0), EC 1.1.1.205
   H2O + NAD + IMP ⇌ NADH + H+ + XMP  (cytosol)
   Genes: SACE_RS04465 and guaB
   KEGG R01130

34. Xanthosine-5'-phosphate:ammonia ligase (AMP-forming) (rxn00916_c0), EC 6.3.4.1, 6.3.5.2
   ATP + NH3 + XMP → PPi + AMP + 3 H+ + GMP  (cytosol)
   KEGG R01230

35. ATP:GMP phosphotransferase (rxn00239_c0), EC 2.7.4.8
   ATP + H+ + GMP ⇌ ADP + GDP  (cytosol)
   Genes: gmk
   KEGG R00332

36. Guanine aminohydrolase (rxn01225_c0), EC 3.5.4.3
   H2O + H+ + Guanine → NH3 + XAN  (cytosol)
   Genes: SACE_RS06160 and SACE_RS29230 and SACE_RS06150
   KEGG R01676

37. rxn04457 (rxn04457_c0)
   5-Hydroxy-2-oxo-4-ureido-2,5-dihydro-1H-imidazole-5-carboxylate → CO2 + (R)-Allantoin  (cytosol)
   KEGG R06605

38. 5-phosphoribosylamine:diphosphate phospho-alpha-D-ribosyltransferase (glutamate-amidating) (rxn00790_c0), EC 2.4.2.14
   H2O + L-Glutamine + PRPP → PPi + L-Glutamate + H+ + 5-Phosphoribosylamine  (cytosol)
   Genes: purF
   KEGG R01072

39. 5-Phospho-D-ribosylamine:glycine ligase (ADP-forming) (rxn02895_c0), EC 6.3.4.13
   ATP + Glycine + 5-Phosphoribosylamine → ADP + Phosphate + H+ + GAR  (cytosol)
   Genes: purD
   KEGG R04144

40. ATP:GDP phosphotransferase (rxn00237_c0), EC 2.7.4.6
   ATP + GDP ⇌ ADP + GTP  (cytosol)
   Genes: ndk
   KEGG R00330

41. Adenosine 5'-monophosphate phosphohydrolase (rxn00132_c0), EC 3.1.3.5
   H2O + AMP → Phosphate + Adenosine  (cytosol)
   Genes: SACE_RS22900
   KEGG R00183

42. ATP:adenosine 5'-phosphotransferase (rxn00134_c0), EC 2.7.1.20, 2.7.1.74
   ATP + Adenosine ⇌ ADP + AMP + H+  (cytosol)
   Genes: SACE_RS18905 or SACE_RS08150
   KEGG R00185

43. Adenosine aminohydrolase (rxn01137_c0), EC 3.5.4.4
   H2O + H+ + Adenosine → NH3 + Inosine  (cytosol)
   Genes: add and SACE_RS15650 and add and SACE_RS07425 and SACE_RS31620
   KEGG R01560

44. ATP:(d)GMP phosphotransferase (rxn01509_c0), EC 2.7.4.12, 2.7.4.8
   ATP + H+ + dGMP ⇌ ADP + dGDP  (cytosol)
   Genes: gmk
   KEGG R02090

45. ATP:dGDP phosphotransferase (rxn01353_c0), EC 2.7.4.6
   ATP + dGDP ⇌ ADP + dGTP  (cytosol)
   Genes: ndk
   KEGG R01857

46. 1-(5-Phosphoribosyl)-5-amino-4-carboxyimidazole:L-aspartate ligase (ADP-forming) (rxn03147_c0), EC 6.3.2.6
   ATP + L-Aspartate + 5'-Phosphoribosyl-4-carboxy-5-aminoimidazole → ADP + Phosphate + H+ + SAICAR  (cytosol)
   Genes: SACE_RS34510
   KEGG R04591

47. ATP:IDP phosphotransferase (rxn00515_c0), EC 2.7.4.6
   ATP + IDP ⇌ ADP + ITP  (cytosol)
   Genes: ndk
   KEGG R00722

48. ADPribose ribophosphohydrolase (rxn00775_c0), EC 3.6.1.-, 3.6.1.13, 3.6.1.21
   H2O + ADPribose → AMP + 2 H+ + ribose-5-phosphate  (cytosol)
   Genes: SACE_RS30090 and SACE_RS02345 and SACE_RS05540 and SACE_RS25290 and SACE_RS05140
   KEGG R01054_C00117xC03736

49. 2'-Deoxyadenosine 5'-diphosphate:oxidized-thioredoxin 2'-oxidoreductase (rxn05231_c0), EC 1.17.4.1
   ADP + trdrd → H2O + dADP + trdox  (cytosol)
   Genes: SACE_RS06270 or SACE_RS06275
   KEGG R02017

50. ATP:dAMP phosphotransferase (rxn01127_c0), EC 2.7.4.11, 2.7.4.3
   ATP + H+ + dAMP ⇌ ADP + dADP  (cytosol)
   Genes: SACE_RS11595 and SACE_RS32795
   KEGG R01547

51. ATP:dADP phosphotransferase (rxn00839_c0), EC 2.7.4.6
   ATP + dADP ⇌ ADP + dATP  (cytosol)
   Genes: ndk
   KEGG R01137

52. ATP:sulfate adenylyltransferase (rxn00379_c0), EC 2.7.7.4
   ATP + Sulfate ⇌ PPi + APS  (cytosol)
   Genes: cysC or (cysD and cysD) or (SACE_RS07215 and SACE_RS17120)
   KEGG R00529

53. ATP:adenylylsulfate 3'-phosphotransferase (rxn00361_c0), EC 2.7.1.25
   ATP + APS ⇌ ADP + 3-phosphoadenylylsulfate + H+  (cytosol)
   Genes: cysC
   KEGG R00509

54. ATP:GTP 3'-diphosphotransferase (rxn00303_c0), EC 2.7.6.5
   ATP + GTP ⇌ AMP + 2 H+ + Guanosine 5'-triphosphate,3'-diphosphate  (cytosol)
   Genes: SACE_RS09940
   KEGG R00429

55. ATP diphosphate-lyase (cyclizing; 3',5'-cyclic-AMP-forming) (rxn00065_c0), EC 4.6.1.1
   ATP → PPi + H+ + cAMP  (cytosol)
   Genes: (SACE_RS09745 and SACE_RS04950) or (SACE_RS09745 and SACE_RS04950)
   KEGG R00089

56. Urea amidohydrolase (rxn00101_c0), EC 3.5.1.5
   H2O + 2 H+ + Urea → CO2 + 2 NH3  (cytosol)
   Genes: (SACE_RS03125 and SACE_RS12325 and SACE_RS03120 and SACE_RS16890 and SACE_RS16895 and SACE_RS12320 and SACE_RS03115) or (ureG and ureG and SACE_RS12315 and SACE_RS12305 and SACE_RS03130 and SACE_RS03140)
   KEGG R00131

57. 2',3'-Cyclic AMP 3'-nucleotidohydrolase (rxn02521_c0), EC 3.1.4.16
   H2O + 2',3'-Cyclic AMP → H+ + 3'-AMP  (cytosol)
   Genes: SACE_RS08485
   KEGG R03537

58. 2',3'-Cyclic GMP 3'-nucleotidohydrolase (rxn03483_c0), EC 3.1.4.16
   H2O + 2',3'-Cyclic GMP → H+ + Gp  (cytosol)
   Genes: SACE_RS08485
   KEGG R05135

59. 2'-Deoxyadenosine 5'-monophosphate phosphohydrolase (rxn01507_c0), EC 3.1.3.5
   H2O + dAMP → Phosphate + Deoxyadenosine  (cytosol)
   Genes: SACE_RS22900
   KEGG R02088

60. Deoxyadenosine aminohydrolase (rxn01858_c0), EC 3.5.4.4
   H2O + H+ + Deoxyadenosine → NH3 + Deoxyinosine  (cytosol)
   Genes: add and SACE_RS15650 and add and SACE_RS07425 and SACE_RS31620
   KEGG R02556

61. 2'-Deoxyguanosine 5'-diphosphate:oxidized-thioredoxin 2'-oxidoreductase (rxn05233_c0), EC 1.17.4.1
   GDP + trdrd → H2O + dGDP + trdox  (cytosol)
   Genes: SACE_RS06270 or SACE_RS06275
   KEGG R02019

Genes: hpt, SACE_RS31490, purB, SACE_RS21645, SACE_RS15000, SACE_RS22400, pucD, SACE_RS23615, SACE_RS23625, SACE_RS06170, SACE_RS23620, SACE_RS06165, cysC, SACE_RS02875, SACE_RS11595, SACE_RS32795, SACE_RS22900, SACE_RS31195, purE, SACE_RS01660, SACE_RS15665, SACE_RS06000, SACE_RS09935, purF, ndk, SACE_RS34625, gmk, SACE_RS34510, purH, SACE_RS30090, SACE_RS02345, SACE_RS05540, SACE_RS25290, SACE_RS05140, purD, SACE_RS06270, SACE_RS06275, cysD, SACE_RS07215, SACE_RS17120, SACE_RS09940, SACE_RS09745, SACE_RS04950, SACE_RS03125, SACE_RS12325, SACE_RS03120, SACE_RS16890, SACE_RS16895, SACE_RS12320, SACE_RS03115, ureG, SACE_RS12315, SACE_RS12305, SACE_RS03130, SACE_RS03140, purM, SACE_RS08485, SACE_RS04465, guaB, purQ, purS, purL, SACE_RS18905, SACE_RS08150, SACE_RS06160, SACE_RS29230, SACE_RS06150, purN, add, SACE_RS15650, SACE_RS07425, SACE_RS31620